Gut microbiome atlas model msp_0050: Propanoate metabolism
Organism: Anaerobutyricum hallii (metagenomic species pangenome msp_0050)
15 reactions.
The model file names no subsystems; reactions are grouped by the subsystem or pathway that their identifiers have in BiGG, VMH, KEGG or MetaCyc, so a group may be only a fragment of its pathway.

1. Malonyl-CoA:pyruvate carboxyltransferase, EC 2.1.3.1
   Pyruvate + Malonyl-CoA <=> Acetyl-CoA + Oxaloacetate  (cytosol)

2. Acetoacetyl-CoA:acetate CoA-transferase, EC 2.8.3.8
   Acetate + Acetoacetyl-CoA <=> Acetyl-CoA + Acetoacetate  (cytosol)

3. Propinol adenylate:CoA ligase (AMP-forming), EC 6.2.1.1, 6.2.1.17
   CoA + Propionyladenylate => AMP + Propionyl-CoA  (cytosol)

4. acetyl-CoA:phosphate acetyltransferase, EC 2.3.1.8
   Phosphate + H+ + Propionyl-CoA <=> CoA + Propionyl phosphate  (cytosol)

5. ATP:acetate phosphotransferase, EC 2.7.2.1, 2.7.2.15
   ADP + Propionyl phosphate => ATP + H+ + Propionate  (cytosol)

6. Propanoyl-CoA:(acceptor) 2,3-oxidoreductase, EC 1.3.99.3
   Propionyl-CoA + Electron-transferring flavoprotein <=> Acrylyl-CoA + Reduced electron-transferring flavoprotein  (cytosol)

7. Lactoyl-CoA hydro-lyase, EC 4.2.1.54
   Lactoyl-CoA <=> H2O + Acrylyl-CoA  (cytosol)

8. 2-oxobutanoate:ferredoxin 2-oxidoreductase (CoA-propanoylating), EC 1.2.7.1, 1.2.7.2
   CoA + 2-Oxobutyrate + 2 Oxidizedferredoxin <=> CO2 + 2 H+ + Propionyl-CoA + 2 Reducedferredoxin  (cytosol)

9. 2-Hydroxybutyrate:NAD+ oxidoreductase, EC 1.1.1.27
   NADH + H+ + 2-Oxobutyrate => NAD + 2-Hydroxybutyrate  (cytosol)

10. Glycerone-phosphate phospho-lyase, EC 4.2.3.3
   Glycerone-phosphate => Phosphate + H+ + 2-Oxopropanal  (cytosol)

11. Propanoate:CoA ligase (AMP-forming), EC 6.2.1.1, 6.2.1.17
   PPi + Propionyladenylate => ATP + H+ + Propionate  (cytosol)

12. Propane-1,2-diol:NAD+ oxidoreductase, EC 1.1.1.77
   NADH + H+ + L-Lactaldehyde => NAD + 1,2-Propanediol  (cytosol)

13. Propane-1,2-diol hydro-lyase, EC 4.2.1.28
   1,2-Propanediol => H2O + Propanal  (cytosol)

14. Propane-1,3-diol:NAD+ 1-oxidoreductase, EC 1.1.1.202
   NADH + H+ + Propanal => NAD + Optal  (cytosol)

15. Acetyl-CoA:formate C-acetyltransferase, EC 2.3.1.54
   CoA + 2-Oxobutyrate => Formate + Propionyl-CoA  (cytosol)